One subsystem of L_lactis_3A (DriesClose/Validation-PaRMMoSaHN), a genome-scale metabolic model of an organism or community that the file does not name: 15 reactions and 5 genes.

- Homocysteine + 5-Methyltetrahydrofolate => L-Methionine + Tetrahydrofolate in the cytosol. 5-Methyltetrahydrofolate:L-homocysteine S-methyltransferase (EC 2.1.1.13), no gene assigned. KEGG R00946; MetaNetX MNXR101481.
- NAD + Tetrahydrofolate <=> H+ + NADH + Dihydrofolate in the cytosol. 5,6,7,8-Tetrahydrofolate:NAD+ oxidoreductase (EC 1.5.1.3, 1.5.1.4), encoded by EABAIN_06130. KEGG R00936; MetaNetX MNXR97402.
- NADP + Tetrahydrofolate <=> H+ + NADPH + Dihydrofolate in the cytosol. 5,6,7,8-Tetrahydrofolate:NADP+ oxidoreductase (EC 1.5.1.3, 1.5.1.4), encoded by EABAIN_06130. KEGG R00939; MetaNetX MNXR97401.
- NAD + Dihydrofolate <=> H+ + NADH + Folate in the cytosol. Dihydrofolate:NAD+ oxidoreductase (EC 1.5.1.3, 1.5.1.4), encoded by EABAIN_06130. KEGG R02235; MetaNetX MNXR97399.
- H+ + NADPH + Folate => NADP + Dihydrofolate in the cytosol. Dihydrofolate:NADP+ oxidoreductase (EC 1.5.1.3, 1.5.1.4), encoded by EABAIN_06130. KEGG R02236; MetaNetX MNXR97400.
- 2 H+ + 2 NADPH + Folate => 2 NADP + Tetrahydrofolate in the cytosol. 5,6,7,8-tetrahydrofolate:NADP+ oxidoreductase (EC 1.5.1.3, 1.5.1.4), encoded by EABAIN_06130. KEGG R00940; MetaNetX MNXR104810.
- H2O + Glycine + 5-10-Methylenetetrahydrofolate <=> L-Serine + Tetrahydrofolate in the cytosol. 5,10-Methylenetetrahydrofolate:glycine hydroxymethyltransferase (EC 2.1.2.1), encoded by EABAIN_03080. KEGG R00945; MetaNetX MNXR100142.
- L-Serine + H4MPT => H2O + Glycine + 5,10-Methylenetetrahydromethanopterin in the cytosol. 5,10-methylenetetrahydromethanopterin:glycine hydroxymethyltransferase (EC 2.1.2.1), encoded by EABAIN_03080.
- 5-10-Methylenetetrahydrofolate + dUMP + FMNH2 <=> H+ + FMN + Tetrahydrofolate + dTMP in the cytosol. TMDSf (EC 2.1.1.45), encoded by EABAIN_07955.
- 2 H+ + 2 NADH + Folate => 2 NAD + Tetrahydrofolate in the cytosol. 5,6,7,8-Tetrahydrofolate:NAD+ oxidoreductase (EC 1.5.1.3, 1.5.1.4), encoded by EABAIN_06130. KEGG R00937; MetaNetX MNXR104809.
- NADP + 5-10-Methylenetetrahydrofolate <=> NADPH + 5-10-Methenyltetrahydrofolate in the cytosol. 5,10-methylenetetrahydrofolate:NADP+ oxidoreductase (EC 1.5.1.5), encoded by EABAIN_04590. KEGG R01220; MetaNetX MNXR101749.
- H2O + 5-10-Methenyltetrahydrofolate <=> H+ + 10-Formyltetrahydrofolate in the cytosol. 5,10-Methenyltetrahydrofolate 5-hydrolase(decyclizing) (EC 3.5.4.9), encoded by EABAIN_04590. KEGG R01655; MetaNetX MNXR101748.
- 5-10-Methylenetetrahydrofolate + dUMP => Dihydrofolate + dTMP in the cytosol. 5,10-Methylenetetrahydrofolate:dUMP C-methyltransferase (EC 2.1.1.45), encoded by EABAIN_07955. KEGG R02101; MetaNetX MNXR104889.
- ATP + 5-Formyltetrahydrofolate => Phosphate + ADP + 5-10-Methenyltetrahydrofolate in the cytosol. 5-Formyltetrahydrofolate cyclo-ligase (ADP-forming) (EC 6.3.3.2), no gene assigned. KEGG R02301; MetaNetX MNXR99668.
- 5-Methyltetrahydropteroyltri-L-glutamate + Selenohomocysteine <=> Tetrahydropteroyltri-L-glutamate + Selenomethionine in the cytosol. 5-methyltetrahydropteroyltri-L-glutamate:L-selenohomocysteine Se-methyltransferase (EC 2.1.1.14), encoded by EABAIN_06750.

Genes: EABAIN_06130, EABAIN_03080, EABAIN_04590, EABAIN_07955, EABAIN_06750

Subsystem: N10-formyl-tetrahydrofolate biosynthesis